AGORA2 Bacillus cereus Rock3 44: Reactions with no subsystem
Organism: Bacillus cereus Rock3 44
19 reactions and 53 genes.

1. ATP synthase (four protons for one ATP), EC 3.6.3.14
   ADP [cytosol] + 4 H+ [extracellular space] + phosphate [cytosol] -> ATP [cytosol] + H2O [cytosol] + 3 H+ [cytosol]
   Genes: unknown genes and BCERE0022_RS21390 and BCERE0022_RS21455 and BCERE0022_RS21385 and BCERE0022_RS21380 and BCERE0022_RS21460 and unknown gene and (BCERE0022_RS26240 or BCERE0022_RS24360 or BCERE0022_RS21435 or BCERE0022_RS13130)

2. cytochrome oxidase bd (ubiquinol-8: 2 protons), EC 1.10.3.14
   2 H+ [cytosol] + 0.5 O2 [cytosol] + Ubiquinol-8 [cytosol] -> H2O [cytosol] + 2 H+ [extracellular space] + Ubiquinone-8 [cytosol]
   Genes: ((BCERE0022_RS08370 or BCERE0022_RS19155 or BCERE0022_RS20925 or BCERE0022_RS14875) and (BCERE0022_RS19160 or BCERE0022_RS08375 or BCERE0022_RS20930)) or unknown genes and BCERE0022_RS18000 and unknown genes or (BCERE0022_RS08360 and unknown gene and BCERE0022_RS08365 and unknown genes

3. menaquinol oxidase (7:2 protons), EC 1.10.3.12
   4 H+ [cytosol] + Menaquinol 7 [cytosol] + 0.5 O2 [cytosol] -> H2O [cytosol] + 4 H+ [extracellular space] + Menaquinone 7 [cytosol]
   Genes: BCERE0022_RS03005 and BCERE0022_RS03020 and BCERE0022_RS03010 and BCERE0022_RS03015

4. Cytochrome-c reductase (menaquinol 7: 3 protons), EC 1.10.2.2
   2 Ferricytochrome c [cytosol] + H+ [cytosol] + Menaquinol 7 [cytosol] <-> 2 Ferrocytochrome C [cytosol] + 3 H+ [extracellular space] + Menaquinone 7 [cytosol]
   Genes: BCERE0022_RS06295 and BCERE0022_RS06285 and BCERE0022_RS06290

5. cytochrome-c oxidase (2 protons), EC 1.9.3.1
   2 Ferrocytochrome C + 2 H+ + 0.5 O2 -> 2 Ferricytochrome c + H2O  (cytosol)
   Genes: BCERE0022_RS15055 or BCERE0022_RS15070 or BCERE0022_RS15060 or BCERE0022_RS15065

6. cytochrome-c oxidase (H+/e- = 2), EC 1.9.3.1
   2 Ferrocytochrome C [cytosol] + 6 H+ [cytosol] + 0.5 O2 [cytosol] -> 2 Ferricytochrome c [cytosol] + H2O [cytosol] + 4 H+ [extracellular space]
   Genes: BCERE0022_RS15070 and BCERE0022_RS15060 and BCERE0022_RS15065 and BCERE0022_RS15055

7. hydrogenase (ubiquinone-8: 2 protons), EC 1.12.99.6
   Hydrogen [cytosol] + 2 H+ [cytosol] + Ubiquinone-8 [cytosol] -> 2 H+ [extracellular space] + Ubiquinol-8 [cytosol]
   Genes: unknown genes and (BCERE0022_RS08375 or BCERE0022_RS20930 or BCERE0022_RS19160) and unknown genes

8. NADH dehydrogenase (ubiquinone-8 ), EC 1.6.5.3
   H+ + NADH + Ubiquinone-8 -> NAD+ + Ubiquinol-8  (cytosol)
   Genes: BCERE0022_RS19680 or BCERE0022_RS19745 or BCERE0022_RS24435 or BCERE0022_RS20305

9. NADH dehydrogenase (ubiquinone-8 & 3.5 protons), EC 1.6.5.3
   4.5 H+ [cytosol] + NADH [cytosol] + Ubiquinone-8 [cytosol] -> 3.5 H+ [extracellular space] + NAD+ [cytosol] + Ubiquinol-8 [cytosol]
   Genes: BCERE0022_RS07920 or (BCERE0022_RS21300 and BCERE0022_RS21295 and BCERE0022_RS21315 and BCERE0022_RS21305 and BCERE0022_RS21410 and (BCERE0022_RS21290 or BCERE0022_RS28215) and unknown gene and BCERE0022_RS21400 and BCERE0022_RS21370 and BCERE0022_RS21310 and unknown gene and BCERE0022_RS21405 and BCERE0022_RS21375 and unknown gene)

10. NADH dehydrogenase (demethylmenaquinone-8 & 2.8 protons), EC 1.6.5.3
   2-Demethylmenaquinone 8 [cytosol] + 3.8 H+ [cytosol] + NADH [cytosol] -> 2-Demethylmenaquinol 8 [cytosol] + 2.8 H+ [extracellular space] + NAD+ [cytosol]
   Genes: BCERE0022_RS07920

11. NADH dehydrogenase (demethylmenaquinone-8 & 0 protons), EC 1.6.5.3
   2-Demethylmenaquinone 8 + H+ + NADH -> 2-Demethylmenaquinol 8 + NAD+  (cytosol)
   Genes: BCERE0022_RS19680 or BCERE0022_RS20305 or BCERE0022_RS24435 or BCERE0022_RS19745

12. Nitrate reductase (Ubiquinol-8), EC 1.7.99.4
   2 H+ [cytosol] + Nitrate [cytosol] + Ubiquinol-8 [cytosol] -> H2O [cytosol] + 2 H+ [extracellular space] + Nitrite [cytosol] + Ubiquinone-8 [cytosol]
   Genes: BCERE0022_RS08730 and BCERE0022_RS08720 and BCERE0022_RS08725 and BCERE0022_RS08715

13. nitrite Reductase (NADH), EC 1.7.1.15
   5 H+ + 3 NADH + Nitrite -> 2 H2O + 3 NAD+ + Ammonium  (cytosol)
   Genes: BCERE0022_RS08775 and unknown gene and BCERE0022_RS08770

14. Nitrite reductase (NADP), EC 1.7.1.4
   5 H+ + 3 NADPH + Nitrite -> 2 H2O + 3 NADP+ + Ammonium  (cytosol)
   Genes: BCERE0022_RS08770 or BCERE0022_RS08775

15. cytochrome oxidase bd (menaquinol-8: 2 protons), EC 1.10.3.12
   2 H+ [cytosol] + Menaquinol 8 [cytosol] + 0.5 O2 [cytosol] -> H2O [cytosol] + 2 H+ [extracellular space] + Menaquinone 8 [cytosol]
   Genes: (BCERE0022_RS20930 or BCERE0022_RS08375 or BCERE0022_RS19160) or (BCERE0022_RS14875 or BCERE0022_RS19155 or BCERE0022_RS20925 or BCERE0022_RS08370) or BCERE0022_RS18000

16. NADH dehydrogenase (menaquinone-8 & 0 protons), EC 1.6.5.3
   H+ + Menaquinone 8 + NADH -> Menaquinol 8 + NAD+  (cytosol)
   Genes: BCERE0022_RS19680 or BCERE0022_RS20305 or BCERE0022_RS24435 or BCERE0022_RS19745

17. Nitrate reductase (Menaquinol-8), EC 1.7.99.4
   2 H+ [cytosol] + Menaquinol 8 [cytosol] + Nitrate [cytosol] -> H2O [cytosol] + 2 H+ [extracellular space] + Menaquinone 8 [cytosol] + Nitrite [cytosol]
   Genes: BCERE0022_RS08770 or (BCERE0022_RS08715 and BCERE0022_RS08725 and BCERE0022_RS08720 and BCERE0022_RS08730)

18. NADH dehydrogenase (menaquinone-8 & 2 protons), EC 1.6.5.3
   3 H+ [cytosol] + Menaquinone 8 [cytosol] + NADH [cytosol] -> 2 H+ [extracellular space] + Menaquinol 8 [cytosol] + NAD+ [cytosol]
   Genes: BCERE0022_RS07920

19. bio1
   0.0079397 10-Formyltetrahydrofolate + 0.0079397 2-Demethylmenaquinone 8 + 0.0079397 5-Methyltetrahydrofolate + 0.0079397 acyl carrier protein + 0.0018061 Peptidoglycan polymer (n subunits) + 0.0079397 Adenosylcobalamin + 0.0018061 Anteisoheptadecanoyllipoteichoic acid (n=24), linked, unsubstituted + 0.0018061 Anteisoheptadecanoyllipoteichoic acid (n=24), linked, N-acetyl-D-glucosamine + 0.0018061 Anteisoheptadecanoyllipoteichoic acid (n=24), linked, D-alanine substituted + 0.0018061 Anteisoheptadecanoyllipoteichoic acid (n=24), linked, glucose substituted + 0.26756 L-alanine + 0.0079397 S-Adenosyl-L-methionine + 0.1934 L-arginine + 0.14833 L-asparagine + 0.14833 L-aspartate + 41.2914 ATP + 0.0079397 calcium(2+) + 0.0079397 Chloride + 0.0085871 cardiolipin (tetraoctadecanoyl, n-C18:0) + 0.0085871 cardiolipin (14-methyl-hexadecanoyl, anteiso-C17) + 0.0085871 cardiolipin (15-methyl-hexadecanoyl, iso-C17) + 0.0079397 CoA + 0.0079397 Co2+ + 0.026124 CTP + 0.0079397 Cu2+ + 0.056954 L-cysteine + 0.016637 dATP + 0.01024 dCTP + 0.01024 dGTP + DNA replication + 0.016637 dTTP + 0.0079397 FAD + 0.0079397 Fe2+ + 0.0079397 Fe3+ + 0.261 L-glutamine + 0.261 L-glutamate + 0.40933 Glycine + 0.0018061 glycerol teichoic acid (n=45), linked, unsubstituted + 0.0018061 glycerol teichoic acid (n=45), linked, D-ala substituted + 0.0018061 glycerol teichoic acid (n=45), linked, glucose substituted + 0.0079397 Reduced glutathione + 0.042403 GTP + 41.257 H+ + 0.081948 L-histidine + 0.0018061 Isoheptadecanoyllipoteichoic acid (n=24), linked, unsubstituted + 0.0018061 Isoheptadecanoyllipoteichoic acid (n=24), linked, N-acetyl-D-glucosamine + 0.0018061 Isoheptadecanoyllipoteichoic acid (n=24), linked, D-alanine substituted + 0.0018061 Isoheptadecanoyllipoteichoic acid (n=24), linked, glucose substituted + 0.27043 L-isoleucine + 0.0079397 potassium + 0.34746 L-leucine + 0.3237 L-lysine + 0.1135 L-methionine + 0.0079397 magnesium + 0.0079397 Mn2+ + 0.0079397 Menaquinone 8 + 0.0079397 NAD+ + 0.0079397 NADP+ + 0.0085871 phosphatidylethanolamine (dioctadecanoyl, n-C18:0) + 0.0085871 Phosphatidylethanolamine (14-methyl-hexadecanoyl, anteiso-C17) + 0.0085871 Phosphatidylethanolamine (15-methyl-hexadecanoyl, iso-C17) + 0.0085871 Phosphatidylglycerol (dioctadecanoyl, n-C18:0) + 0.0085871 Phosphatidylglycerol (14-methyl-hexadecanoyl, anteiso-C17) + 0.0085871 Phosphatidylglycerol (15-methyl-hexadecanoyl, iso-C17) + 0.17619 L-phenylalanine + 0.0079397 Protoheme + 0.16103 L-proline + Protein biosynthesis + 0.0079397 Putrescine + 0.0079397 Pyridoxal 5-phosphate + 0.0079397 Ubiquinone-8 + 0.0079397 Riboflavin + RNA transcription + 0.21675 L-serine + 0.0079397 Siroheme + 0.0079397 sulfate + 0.0079397 Spermidine + 0.0018061 Stearoyllipoteichoic acid (n=24), linked, unsubstituted + 0.0018061 Stearoyllipoteichoic acid (n=24), linked, N-acetyl-D-glucosamine + 0.0018061 Stearoyllipoteichoic acid (n=24), linked, D-alanine substituted + 0.0018061 Stearoyllipoteichoic acid (n=24), linked, glucose substituted + 0.0018061 minor teichoic acid (acetylgalactosamine glucose phosphate, n=30) + 0.0079397 5,6,7,8-Tetrahydrofolate + 0.0079397 Thiamine diphosphate + 0.18684 L-threonine + 0.054496 L-tryptophan + 0.11104 L-tyrosine + 0.0018061 Undecaprenyl diphosphate + 0.028225 UTP + 0.30772 L-valine + 0.0079397 Zinc -> 0.0072242 Peptidoglycan polymer (n-1 subunits) + 41.257 ADP + 0.0079397 apoprotein + Produced biomass + 0.0079397 Cobinamide + 0.0079397 5,6-Dimethylbenzimidazole + 45.354 H2O + 41.2491 phosphate + 0.1849 Diphosphate  (cytosol)